# Sulfur cycle - Corynebacterium crudilactis
KEGG pathway ccjz01320
Organism: Corynebacterium crudilactis (Prokaryotes > Bacteria > Actinomycetota > Corynebacterium)
Genes are placed on KEGG's reference pathway by orthology. The organism may not use every step.
Class: Pathway map

Sulfur is one of the six most common chemical elements CHNOPS that constitute living organisms. This map shows a biogeochemical cycle of sulfur compounds and how different microorganisms are responsible for chemical transformations under different environments including atmospheric, hydrospheric and lithospheric environments. Details of chemical reactions and responsible enzymes are shown in map00920 for Sulfur metabolism. Here chemical transformations are represented by KEGG modules, including sulfur reduction from elemental sulfur to hydrogen sulfide by sulfur-reducing bacteria and archaea, sulfide oxidation from hydrogen sulfide to elemental sulfur by sulfur-oxidizing phototrophs, sulfur oxidataion from thiosulfate to sulfate by sulfur-oxidizing chemotrophs, dissimilatory sulfate reduction by sulfate-reducing bacteria and archaea, and assimilatory sulfate reduction by both prokaryotes and eukaryotes excluding animals.

## Assimilatory sulfate reduction, sulfate => H2S (module M00176, partly present)
(1) Sulfate => Adenylyl sulfate. ATP + Sulfate <=> Diphosphate + Adenylyl sulfate (R00529, EC 2.7.7.4). Catalysed by sulfate adenylyltransferase subunit 1: ccrud_12645; sulfate adenylyltransferase subunit 2: ccrud_12650.
(2) Adenylyl sulfate => 3'-Phosphoadenylyl sulfate. Reaction R00509. No gene is listed for this step.
(3) 3'-Phosphoadenylyl sulfate => Sulfite. Thioredoxin + 3'-Phosphoadenylyl sulfate <=> Thioredoxin disulfide + Sulfite + Adenosine 3',5'-bisphosphate (R02021, EC 1.8.4.8). Catalysed by phosphoadenosine phosphosulfate reductase: ccrud_12655.
(4) Sulfite => Hydrogen sulfide. Hydrogen sulfide + 6 Oxidized ferredoxin + 3 H2O <=> Sulfite + 6 Reduced ferredoxin + 6 H+ (R00859, EC 1.8.7.1). Catalysed by sulfite reductase (ferredoxin): ccrud_12660.

## Further reactions
- Hydrogen sulfide => L-Cysteine. O-Acetyl-L-serine + Hydrogen sulfide <=> L-Cysteine + Acetate (R00897, EC 2.5.1.47). Catalysed by cysteine synthase: ccrud_11515.

## Modules complete in this genome
- Cysteine biosynthesis, serine => cysteine (M00021)
